A KEGG organism pathway
Organism: Agromyces larvae (Prokaryotes > Bacteria > Actinomycetota > Agromyces) (part 3 of 7)
Genes are placed on KEGG's reference pathway by orthology. The organism may not use every step.

Reaction sequence 36:
3) From the substrate of step 1: Octanoyl-[acp] <=> [Glycine cleavage system H]-N6-octanoyl-L-lysine. Octanoyl-[acp] + Glycine cleavage system H <=> [Glycine cleavage system H]-N6-octanoyl-L-lysine + Acyl-carrier protein (R12428, EC 2.3.1.181). Catalysed by lipoyl(octanoyl) transferase: lipB.
4) [Glycine cleavage system H]-N6-octanoyl-L-lysine <=> Dihydrolipoylprotein. [Glycine cleavage system H]-N6-octanoyl-L-lysine + [Fe-S] cluster scaffold protein carrying a [4Fe-4S]2+ cluster + 2 S-Adenosyl-L-methionine + 2 Reduced [2Fe-2S] ferredoxin + 8 H+ <=> Dihydrolipoylprotein + [Fe-S] cluster scaffold protein + 2 Hydrogen sulfide + 4 Fe2+ + 2 L-Methionine + 2 5'-Deoxyadenosine + 2 Oxidized [2Fe-2S] ferredoxin (R12424, EC 2.8.1.8). Catalysed by lipoyl synthase: lipA.

Reaction sequence 37:
1) 3-Phospho-D-glycerate <=> 3-Phosphonooxypyruvate. 3-Phospho-D-glycerate + NAD+ <=> 3-Phosphonooxypyruvate + NADH + H+ (R01513, EC 1.1.1.95). Catalysed by D-3-phosphoglycerate dehydrogenase / 2-oxoglutarate reductase: serA (MTO99_06685).
2) 3-Phosphonooxypyruvate <=> O-Phospho-L-serine. O-Phospho-L-serine + 2-Oxoglutarate <=> 3-Phosphonooxypyruvate + L-Glutamate (R04173, EC 2.6.1.52). Catalysed by phosphoserine aminotransferase: serC (MTO99_08995).
3) O-Phospho-L-serine <=> L-Serine. O-Phospho-L-serine + H2O <=> L-Serine + Orthophosphate (R00582, EC 3.1.3.3). Catalysed by phosphoserine phosphatase: serB (MTO99_04895).

Reaction sequence 38:
1) L-Glutamate <=> L-Glutamyl 5-phosphate. ATP + L-Glutamate <=> ADP + L-Glutamyl 5-phosphate (R00239, EC 2.7.2.11). Catalysed by glutamate 5-kinase: proB (MTO99_05025).
2) L-Glutamyl 5-phosphate <=> L-Glutamate 5-semialdehyde. L-Glutamate 5-semialdehyde + Orthophosphate + NADP+ <=> L-Glutamyl 5-phosphate + NADPH + H+ (R03313, EC 1.2.1.41). Catalysed by glutamate-5-semialdehyde dehydrogenase: MTO99_05020.
3) L-Glutamate 5-semialdehyde <=> (S)-1-Pyrroline-5-carboxylate. L-Glutamate 5-semialdehyde <=> (S)-1-Pyrroline-5-carboxylate + H2O (R03314). Non-enzymatic.
4) (S)-1-Pyrroline-5-carboxylate <=> L-Proline. L-Proline + NADP+ <=> (S)-1-Pyrroline-5-carboxylate + NADPH + H+ (R01251, EC 1.5.1.2). Catalysed by pyrroline-5-carboxylate reductase: proC (MTO99_16565).

Reaction sequence 39:
1) Nitrate <=> Nitrite. Nitrite + Acceptor + H2O <=> Nitrate + Reduced acceptor (R00798, EC 1.7.99.-). Catalysed by assimilatory nitrate reductase electron transfer subunit: MTO99_06305; nitrate reductase / nitrite oxidoreductase, alpha subunit: MTO99_18330; nitrate reductase / nitrite oxidoreductase, beta subunit: narH (MTO99_18325); assimilatory nitrate reductase catalytic subunit: MTO99_06300; nitrate reductase gamma subunit: narI (MTO99_18315). Alternatively: Nitrate + Hydroquinone <=> Nitrite + Quinone + H2O (R09497, EC 1.7.5.1). Catalysed by nitrate reductase / nitrite oxidoreductase, alpha subunit: MTO99_18330; nitrate reductase / nitrite oxidoreductase, beta subunit: narH; nitrate reductase gamma subunit: narI.
2) Nitrite <=> Ammonia. Ammonia + 3 NAD+ + 2 H2O <=> Nitrite + 3 NADH + 3 H+ (R00787, EC 1.7.1.15). Catalysed by nitrite reductase (NADH) large subunit: nirB (MTO99_06280); nitrite reductase (NADH) small subunit: nirD (MTO99_06275).

Reaction sequence 40:
1) Carbamoyl phosphate + L-Ornithine <=> L-Citrulline. Carbamoyl phosphate + L-Ornithine <=> Orthophosphate + L-Citrulline (R01398, EC 2.1.3.3). Catalysed by ornithine carbamoyltransferase: argF (MTO99_03100).
2) L-Citrulline + L-Aspartate <=> N-(L-Arginino)succinate. ATP + L-Citrulline + L-Aspartate <=> AMP + Diphosphate + N-(L-Arginino)succinate (R01954, EC 6.3.4.5). Catalysed by argininosuccinate synthase: argG (MTO99_13020).
3) N-(L-Arginino)succinate <=> L-Arginine + Fumarate. N-(L-Arginino)succinate <=> Fumarate + L-Arginine (R01086, EC 4.3.2.1). Catalysed by argininosuccinate lyase: argH (MTO99_03105).

Reaction sequence 41:
1) D-Fructose 6-phosphate <=> D-Mannose 6-phosphate. D-Mannose 6-phosphate <=> D-Fructose 6-phosphate (R00772, EC 5.3.1.8). Catalysed by mannose-6-phosphate isomerase: manA (MTO99_01595).
2) D-Mannose 6-phosphate <=> D-Mannose 1-phosphate (R01818, EC 5.4.2.8). Catalysed by phosphomannomutase: MTO99_01305, MTO99_01645.
3) D-Mannose 1-phosphate <=> GDP-mannose. GTP + D-Mannose 1-phosphate <=> Diphosphate + GDP-mannose (R00885, EC 2.7.7.13). Catalysed by mannose-1-phosphate guanylyltransferase: MTO99_01250.

Reaction sequence 42:
1) L-Serine <=> O-Acetyl-L-serine. L-Serine + Acetyl-CoA <=> O-Acetyl-L-serine + CoA (R00586, EC 2.3.1.30). Catalysed by serine O-acetyltransferase: cysE (MTO99_02035).
2) O-Acetyl-L-serine + Hydrogen sulfide <=> L-Cysteine. O-Acetyl-L-serine + Hydrogen sulfide <=> L-Cysteine + Acetate (R00897, EC 2.5.1.47). Catalysed by cysteine synthase: cysK (MTO99_02040).

Reaction sequence 43:
1) Acetyl-CoA <=> Acetyl phosphate. Acetyl-CoA + Orthophosphate <=> CoA + Acetyl phosphate (R00230, EC 2.3.1.8). Catalysed by phosphate acetyltransferase: pta (MTO99_00315).
2) Acetyl phosphate <=> Acetate. ATP + Acetate <=> ADP + Acetyl phosphate (R00315, EC 2.7.2.1). Catalysed by acetate kinase: MTO99_00320.

Reaction sequence 44:
1) L-Proline <=> (S)-1-Pyrroline-5-carboxylate. L-Proline + Quinone <=> (S)-1-Pyrroline-5-carboxylate + Hydroquinone (R01253, EC 1.5.5.2). Catalysed by RHH-type transcriptional regulator, proline utilization regulon repressor / proline dehydrogenase / delta 1-pyrroline-5-carboxylate dehydrogenase: MTO99_15775.
2) (S)-1-Pyrroline-5-carboxylate <=> L-Glutamate 5-semialdehyde. L-Glutamate 5-semialdehyde <=> (S)-1-Pyrroline-5-carboxylate + H2O (R03314). Non-enzymatic.
3) L-Glutamate 5-semialdehyde <=> L-Glutamate. L-Glutamate 5-semialdehyde + NADP+ + H2O <=> L-Glutamate + NADPH + H+ (R13148, EC 1.2.1.88). Catalysed by RHH-type transcriptional regulator, proline utilization regulon repressor / proline dehydrogenase / delta 1-pyrroline-5-carboxylate dehydrogenase: MTO99_15775.

Reaction sequence 45:
1) GDP-mannose <=> GDP-4-dehydro-6-deoxy-D-mannose. GDP-mannose <=> GDP-4-dehydro-6-deoxy-D-mannose + H2O (R00888, EC 4.2.1.47). Catalysed by GDPmannose 4,6-dehydratase: gmd (MTO99_01525).
2) GDP-4-dehydro-6-deoxy-D-mannose <=> GDP-L-fucose. GDP-L-fucose + NADP+ <=> GDP-4-dehydro-6-deoxy-D-mannose + NADPH + H+ (R05692, EC 1.1.1.271). Catalysed by GDP-L-fucose synthase: MTO99_01535.

Reaction sequence 46 (genes listed for only part of it):
1) L-Glutamate <=> L-Glutamyl-tRNA(Glu). tRNA(Glu) + L-Glutamate + ATP <=> L-Glutamyl-tRNA(Glu) + Diphosphate + AMP (R05578, EC 6.1.1.17). Catalysed by glutamyl-tRNA synthetase: gltX (MTO99_06650).
2) L-Glutamyl-tRNA(Glu) <=> (S)-4-Amino-5-oxopentanoate. Reaction R04109 (MTO99_15480), as in step 1 of reaction sequence 14.
3) (S)-4-Amino-5-oxopentanoate <=> 5-Aminolevulinate. Reaction R02272 (hemL), as in step 2 of reaction sequence 14.
4) 5-Aminolevulinate <=> Porphobilinogen. Reaction R00036 (hemB), as in step 3 of reaction sequence 14.
5) Porphobilinogen <=> Hydroxymethylbilane. Reaction R00084 (hemC), as in step 4 of reaction sequence 14.
6) Hydroxymethylbilane <=> Uroporphyrinogen III. Reaction R03165 (MTO99_06290), as in step 5 of reaction sequence 14.
7) Uroporphyrinogen III <=> Coproporphyrinogen III. Uroporphyrinogen III <=> Coproporphyrinogen III + 4 CO2 (R03197, EC 4.1.1.37). Catalysed by uroporphyrinogen decarboxylase: hemE (MTO99_15495).
8) Coproporphyrinogen III <=> Protoporphyrinogen IX. Reaction R03220 or R06895. No gene is listed for this step.
9) Protoporphyrinogen IX <=> Protoporphyrin. Protoporphyrinogen IX + 3 Oxygen <=> Protoporphyrin + 3 Hydrogen peroxide (R03222, EC 1.3.3.4). Catalysed by protoporphyrinogen/coproporphyrinogen III oxidase: hemG (MTO99_15500).
10) Protoporphyrin <=> Heme. Protoporphyrin + Fe2+ <=> Heme + 2 H+ (R00310, EC 4.98.1.1). Catalysed by protoporphyrin/coproporphyrin ferrochelatase: MTO99_15560.

Reaction sequence 47 (genes listed for only part of it):
1) Acetyl-CoA <=> Pyruvate. Reaction R01196 or R10866. No gene is listed for this step.
2) Pyruvate <=> Phosphoenolpyruvate. Reaction R00199 or R00206. No gene is listed for this step.
3) Phosphoenolpyruvate <=> Oxaloacetate. Orthophosphate + Oxaloacetate <=> H2O + Phosphoenolpyruvate + CO2 (R00345, EC 4.1.1.31). Catalysed by phosphoenolpyruvate carboxylase: MTO99_17275.
- Alternative to steps 2-3: Pyruvate <=> Oxaloacetate. ATP + Pyruvate + HCO3- <=> ADP + Orthophosphate + Oxaloacetate (R00344, EC 6.4.1.1). Catalysed by pyruvate carboxylase: MTO99_03455.
4) Oxaloacetate <=> (S)-Malate. Reaction R00342 (MTO99_11265), as in step 10 of reaction sequence 2.
5) (S)-Malate <=> Fumarate. Reaction R01082 (MTO99_08075), as in step 9 of reaction sequence 2.
6) Fumarate <=> Succinate. Reaction R02164 (sdhA, MTO99_01230, sdhC, MTO99_01240), as in step 8 of reaction sequence 2.
7) Succinate <=> Succinyl-CoA. Reaction R00405 (sucD, sucC), as in step 7 of reaction sequence 2.
8) Succinyl-CoA <=> 2-Oxoglutarate. Reaction R01197. No gene is listed for this step.
9) 2-Oxoglutarate <=> Isocitrate. Reaction R00267 (MTO99_09985), as in step 3 of reaction sequence 2.
10) Isocitrate <=> cis-Aconitate. Reaction R01900 (acnA), as in step 2 of reaction sequence 2.
11) cis-Aconitate <=> Citrate. Reaction R01325 (acnA), as in step 2 of reaction sequence 2.
12) Citrate <=> (3S)-Citryl-CoA. Reaction R01322. No gene is listed for this step.
13) (3S)-Citryl-CoA <=> Oxaloacetate + Acetyl-CoA. Reaction R00354. No gene is listed for this step.

Reaction sequence 48:
1) Phenylacetic acid <=> Phenylacetyl-CoA. ATP + Phenylacetic acid + CoA <=> AMP + Diphosphate + Phenylacetyl-CoA (R02539, EC 6.2.1.30). Catalysed by phenylacetate-CoA ligase: paaF (MTO99_14905).
2) Phenylacetyl-CoA <=> 2-(1,2-Epoxy-1,2-dihydrophenyl)acetyl-CoA. Phenylacetyl-CoA + Oxygen + NADPH + H+ <=> 2-(1,2-Epoxy-1,2-dihydrophenyl)acetyl-CoA + H2O + NADP+ (R09838, EC 1.14.13.149). Catalysed by ring-1,2-phenylacetyl-CoA epoxidase subunit PaaA: paaA (MTO99_14915); ring-1,2-phenylacetyl-CoA epoxidase subunit PaaB: paaB (MTO99_14920); ring-1,2-phenylacetyl-CoA epoxidase subunit PaaC: paaC (MTO99_14925); ring-1,2-phenylacetyl-CoA epoxidase subunit PaaD: paaJ (MTO99_14930); ring-1,2-phenylacetyl-CoA epoxidase subunit PaaE: paaK (MTO99_14935).
3) 2-(1,2-Epoxy-1,2-dihydrophenyl)acetyl-CoA <=> 2-Oxepin-2(3H)-ylideneacetyl-CoA (R09837, EC 5.3.3.18). Catalysed by 2-(1,2-epoxy-1,2-dihydrophenyl)acetyl-CoA isomerase: MTO99_13220.
4) 2-Oxepin-2(3H)-ylideneacetyl-CoA <=> 3-Oxo-5,6-dehydrosuberyl-CoA semialdehyde. 2-Oxepin-2(3H)-ylideneacetyl-CoA + H2O <=> 3-Oxo-5,6-dehydrosuberyl-CoA semialdehyde (R09836, EC 3.3.2.12). Catalysed by oxepin-CoA hydrolase / 3-oxo-5,6-dehydrosuberyl-CoA semialdehyde dehydrogenase: paaZ (MTO99_14870).
5) 3-Oxo-5,6-dehydrosuberyl-CoA semialdehyde <=> 3-Oxo-5,6-dehydrosuberyl-CoA. 3-Oxo-5,6-dehydrosuberyl-CoA semialdehyde + NADP+ + H2O <=> 3-Oxo-5,6-dehydrosuberyl-CoA + NADPH + H+ (R09820, EC 1.2.1.91). Catalysed by oxepin-CoA hydrolase / 3-oxo-5,6-dehydrosuberyl-CoA semialdehyde dehydrogenase: paaZ.
6) 3-Oxo-5,6-dehydrosuberyl-CoA <=> 5-Carboxy-2-pentenoyl-CoA. 3-Oxo-5,6-dehydrosuberyl-CoA + CoA <=> 5-Carboxy-2-pentenoyl-CoA + Acetyl-CoA (R09839, EC 2.3.1.223). Catalysed by 2-(1,2-epoxy-1,2-dihydrophenyl)acetyl-CoA isomerase: MTO99_13220.
7) 5-Carboxy-2-pentenoyl-CoA <=> (3S)-3-Hydroxyadipyl-CoA. 5-Carboxy-2-pentenoyl-CoA + H2O <=> (3S)-3-Hydroxyadipyl-CoA (R06942, EC 4.2.1.17). Catalysed by 3-hydroxyacyl-CoA dehydrogenase / enoyl-CoA hydratase / 3-hydroxybutyryl-CoA epimerase: MTO99_12790.
8) (3S)-3-Hydroxyadipyl-CoA <=> 3-Oxoadipyl-CoA. (3S)-3-Hydroxyadipyl-CoA + NAD+ <=> 3-Oxoadipyl-CoA + NADH + H+ (R06941, EC 1.1.1.157, 1.1.1.35). Catalysed by 3-hydroxybutyryl-CoA dehydrogenase: MTO99_12035, MTO99_14865; 3-hydroxyacyl-CoA dehydrogenase / enoyl-CoA hydratase / 3-hydroxybutyryl-CoA epimerase: MTO99_12790.
9) 3-Oxoadipyl-CoA <=> Succinyl-CoA. Succinyl-CoA + Acetyl-CoA <=> CoA + 3-Oxoadipyl-CoA (R00829, EC 2.3.1.16). Catalysed by acetyl-CoA acyltransferase: MTO99_01060, MTO99_05695.

Reaction sequence 49 (genes listed for only part of it):
1) Chorismate <=> Isochorismate (R01717, EC 5.4.4.2). Catalysed by menaquinone-specific isochorismate synthase: MTO99_16755.
2) Isochorismate <=> 2-Succinyl-5-enolpyruvyl-6-hydroxy-3-cyclohexene-1-carboxylate. Isochorismate + 2-Oxoglutarate <=> 2-Succinyl-5-enolpyruvyl-6-hydroxy-3-cyclohexene-1-carboxylate + CO2 (R08165, EC 2.2.1.9). Catalysed by 2-succinyl-5-enolpyruvyl-6-hydroxy-3-cyclohexene-1-carboxylate synthase: menD (MTO99_16745).
3) 2-Succinyl-5-enolpyruvyl-6-hydroxy-3-cyclohexene-1-carboxylate <=> (1R,6R)-6-Hydroxy-2-succinylcyclohexa-2,4-diene-1-carboxylate. Reaction R08166. No gene is listed for this step.
4) (1R,6R)-6-Hydroxy-2-succinylcyclohexa-2,4-diene-1-carboxylate <=> 2-Succinylbenzoate. 2-Succinylbenzoate + H2O <=> (1R,6R)-6-Hydroxy-2-succinylcyclohexa-2,4-diene-1-carboxylate (R04031, EC 4.2.1.113). Catalysed by o-succinylbenzoate synthase: MTO99_16700, menC (MTO99_18290).
5) 2-Succinylbenzoate <=> 2-Succinylbenzoyl-CoA. ATP + 2-Succinylbenzoate + CoA <=> AMP + Diphosphate + 2-Succinylbenzoyl-CoA (R04030, EC 6.2.1.26). Catalysed by o-succinylbenzoate---CoA ligase: MTO99_16725.
6) 2-Succinylbenzoyl-CoA <=> 1,4-Dihydroxy-2-naphthoyl-CoA. 2-Succinylbenzoyl-CoA <=> 1,4-Dihydroxy-2-naphthoyl-CoA + H2O (R07263, EC 4.1.3.36). Catalysed by naphthoate synthase: MTO99_16710.
7) 1,4-Dihydroxy-2-naphthoyl-CoA <=> 1,4-Dihydroxy-2-naphthoate. 1,4-Dihydroxy-2-naphthoyl-CoA + H2O <=> 1,4-Dihydroxy-2-naphthoate + CoA (R07262, EC 3.1.2.28). Catalysed by 1,4-dihydroxy-2-naphthoyl-CoA hydrolase: MTO99_12480.
8) 1,4-Dihydroxy-2-naphthoate + all-trans-Polyprenyl diphosphate <=> Demethylmenaquinol. all-trans-Polyprenyl diphosphate + 1,4-Dihydroxy-2-naphthoate <=> Demethylmenaquinol + Diphosphate + CO2 (R10757, EC 2.5.1.74). Catalysed by 1,4-dihydroxy-2-naphthoate polyprenyltransferase: MTO99_16730.
9) Demethylmenaquinol <=> Menaquinol. Demethylmenaquinol + S-Adenosyl-L-methionine <=> Menaquinol + S-Adenosyl-L-homocysteine (R09736, EC 2.1.1.163). Catalysed by demethylmenaquinone methyltransferase / 2-methoxy-6-polyprenyl-1,4-benzoquinol methylase: MTO99_16770.

Reaction sequence 50 (genes listed for only part of it):
1) D-Glyceraldehyde 3-phosphate + Pyruvate <=> 1-Deoxy-D-xylulose 5-phosphate. Pyruvate + D-Glyceraldehyde 3-phosphate <=> 1-Deoxy-D-xylulose 5-phosphate + CO2 (R05636, EC 2.2.1.7). Catalysed by 1-deoxy-D-xylulose-5-phosphate synthase: dxs (MTO99_05715).
2) 1-Deoxy-D-xylulose 5-phosphate <=> 2-C-Methyl-D-erythritol 4-phosphate. 2-C-Methyl-D-erythritol 4-phosphate + NADP+ <=> 1-Deoxy-D-xylulose 5-phosphate + NADPH + H+ (R05688, EC 1.1.1.267). Catalysed by 1-deoxy-D-xylulose-5-phosphate reductoisomerase: dxr (MTO99_02255).
3) 2-C-Methyl-D-erythritol 4-phosphate <=> 4-(Cytidine 5'-diphospho)-2-C-methyl-D-erythritol. 2-C-Methyl-D-erythritol 4-phosphate + CTP <=> 4-(Cytidine 5'-diphospho)-2-C-methyl-D-erythritol + Diphosphate (R05633, EC 2.7.7.60). Catalysed by 2-C-methyl-D-erythritol 4-phosphate cytidylyltransferase / 2-C-methyl-D-erythritol 2,4-cyclodiphosphate synthase: ispD (MTO99_09705).
4) 4-(Cytidine 5'-diphospho)-2-C-methyl-D-erythritol <=> 2-Phospho-4-(cytidine 5'-diphospho)-2-C-methyl-D-erythritol. 4-(Cytidine 5'-diphospho)-2-C-methyl-D-erythritol + ATP <=> 2-Phospho-4-(cytidine 5'-diphospho)-2-C-methyl-D-erythritol + ADP (R05634, EC 2.7.1.148). Catalysed by 4-diphosphocytidyl-2-C-methyl-D-erythritol kinase: MTO99_08565.
5) 2-Phospho-4-(cytidine 5'-diphospho)-2-C-methyl-D-erythritol <=> 2-C-Methyl-D-erythritol 2,4-cyclodiphosphate. 2-Phospho-4-(cytidine 5'-diphospho)-2-C-methyl-D-erythritol <=> 2-C-Methyl-D-erythritol 2,4-cyclodiphosphate + CMP (R05637, EC 4.6.1.12). Catalysed by 2-C-methyl-D-erythritol 4-phosphate cytidylyltransferase / 2-C-methyl-D-erythritol 2,4-cyclodiphosphate synthase: ispD.
6) 2-C-Methyl-D-erythritol 2,4-cyclodiphosphate <=> 1-Hydroxy-2-methyl-2-butenyl 4-diphosphate. 2-C-Methyl-D-erythritol 2,4-cyclodiphosphate + 2 Reduced ferredoxin <=> 1-Hydroxy-2-methyl-2-butenyl 4-diphosphate + H2O + 2 Oxidized ferredoxin (R08689, EC 1.17.7.1). Catalysed by (E)-4-hydroxy-3-methylbut-2-enyl-diphosphate synthase: ispG (MTO99_02300). Alternatively: 1-Hydroxy-2-methyl-2-butenyl 4-diphosphate + H2O + Oxidized flavodoxin <=> 2-C-Methyl-D-erythritol 2,4-cyclodiphosphate + Reduced flavodoxin (R10859, EC 1.17.7.3). Catalysed by (E)-4-hydroxy-3-methylbut-2-enyl-diphosphate synthase: ispG.
7) 1-Hydroxy-2-methyl-2-butenyl 4-diphosphate <=> Isopentenyl diphosphate. 1-Hydroxy-2-methyl-2-butenyl 4-diphosphate + 2 Reduced ferredoxin + 2 H+ <=> Isopentenyl diphosphate + 2 Oxidized ferredoxin + H2O (R05884, EC 1.17.7.4). Catalysed by 4-hydroxy-3-methylbut-2-en-1-yl diphosphate reductase: MTO99_08050.
8) Isopentenyl diphosphate <=> Dimethylallyl diphosphate. Reaction R01123. No gene is listed for this step.

Reaction sequence 51 (genes listed for only part of it):
1) L-Glutamyl-tRNA(Glu) <=> (S)-4-Amino-5-oxopentanoate. Reaction R04109 (MTO99_15480), as in step 1 of reaction sequence 14.
2) (S)-4-Amino-5-oxopentanoate <=> 5-Aminolevulinate. Reaction R02272 (hemL), as in step 2 of reaction sequence 14.
3) 5-Aminolevulinate <=> Porphobilinogen. Reaction R00036 (hemB), as in step 3 of reaction sequence 14.
4) Porphobilinogen <=> Hydroxymethylbilane. Reaction R00084 (hemC), as in step 4 of reaction sequence 14.
5) Hydroxymethylbilane <=> Uroporphyrinogen III. Reaction R03165 (MTO99_06290), as in step 5 of reaction sequence 14.
6) Uroporphyrinogen III <=> Coproporphyrinogen III. Reaction R03197 (hemE), as in step 7 of reaction sequence 46.
7) Coproporphyrinogen III <=> Coproporphyrin III. Coproporphyrinogen III + 3 Oxygen <=> Coproporphyrin III + 3 Hydrogen peroxide (R04178, EC 1.3.3.15). Catalysed by protoporphyrinogen/coproporphyrinogen III oxidase: hemG.
8) Coproporphyrin III <=> Fe-coproporphyrin III. Fe-coproporphyrin III + 2 H+ <=> Coproporphyrin III + Fe2+ (R11329, EC 4.99.1.9). Catalysed by protoporphyrin/coproporphyrin ferrochelatase: MTO99_15560.
9) Fe-coproporphyrin III <=> Heme. Reaction R11522. No gene is listed for this step.

Reaction sequence 52 (genes listed for only part of it):
1) L-Leucine <=> 4-Methyl-2-oxopentanoate. L-Leucine + 2-Oxoglutarate <=> 4-Methyl-2-oxopentanoate + L-Glutamate (R01090, EC 2.6.1.42). Catalysed by branched-chain amino acid aminotransferase: MTO99_06675.
2) 4-Methyl-2-oxopentanoate + Enzyme N6-(lipoyl)lysine => [Dihydrolipoyllysine-residue (2-methylpropanoyl)transferase] S-(3-methylbutanoyl)dihydrolipoyllysine. 4-Methyl-2-oxopentanoate + Thiamin diphosphate <=> 3-Methyl-1-hydroxybutyl-ThPP + CO2 (R07601, EC 1.2.4.4). Catalysed by 2-oxoisovalerate dehydrogenase E1 component subunit alpha: pdhA (MTO99_02720), MTO99_14275; 2-oxoisovalerate dehydrogenase E1 component subunit beta: MTO99_02725, MTO99_14270. Then: 3-Methyl-1-hydroxybutyl-ThPP + Enzyme N6-(lipoyl)lysine <=> [Dihydrolipoyllysine-residue (2-methylpropanoyl)transferase] S-(3-methylbutanoyl)dihydrolipoyllysine + Thiamin diphosphate (R07602, EC 1.2.4.4). Catalysed by 2-oxoisovalerate dehydrogenase E1 component subunit alpha: pdhA, MTO99_14275; 2-oxoisovalerate dehydrogenase E1 component subunit beta: MTO99_02725, MTO99_14270.
3) [Dihydrolipoyllysine-residue (2-methylpropanoyl)transferase] S-(3-methylbutanoyl)dihydrolipoyllysine <=> 3-Methylbutanoyl-CoA + Enzyme N6-(dihydrolipoyl)lysine. 3-Methylbutanoyl-CoA + Enzyme N6-(dihydrolipoyl)lysine <=> CoA + [Dihydrolipoyllysine-residue (2-methylpropanoyl)transferase] S-(3-methylbutanoyl)dihydrolipoyllysine (R04097, EC 2.3.1.168). Catalysed by 2-oxoisovalerate dehydrogenase E2 component (dihydrolipoyl transacylase): MTO99_02730, MTO99_14265.
4) Enzyme N6-(dihydrolipoyl)lysine <=> Enzyme N6-(lipoyl)lysine. Reaction R07618 (lpdA), as in step 6 of reaction sequence 2.
5) From the product of step 3: 3-Methylbutanoyl-CoA <=> 3-Methylcrotonyl-CoA. 3-Methylbutanoyl-CoA + FAD <=> 3-Methylcrotonyl-CoA + FADH2 (R04095, EC 1.3.8.7). Catalysed by acyl-CoA dehydrogenase: MTO99_11250, MTO99_11625, MTO99_12810.
6) 3-Methylcrotonyl-CoA <=> 3-Methylglutaconyl-CoA. ATP + 3-Methylcrotonyl-CoA + HCO3- <=> ADP + Orthophosphate + 3-Methylglutaconyl-CoA (R04138, EC 6.4.1.4). Catalysed by 3-methylcrotonyl-CoA carboxylase alpha subunit: MTO99_02750; 3-methylcrotonyl-CoA carboxylase beta subunit: MTO99_02745.
7) 3-Methylglutaconyl-CoA <=> (S)-3-Hydroxy-3-methylglutaryl-CoA. Reaction R02085. No gene is listed for this step.
8) (S)-3-Hydroxy-3-methylglutaryl-CoA <=> Acetoacetate. Reaction R01360. No gene is listed for this step.

Reaction sequence 53 (genes listed for only part of it):
1) Phosphoenolpyruvate + D-Erythrose 4-phosphate <=> 2-Dehydro-3-deoxy-D-arabino-heptonate 7-phosphate. Phosphoenolpyruvate + D-Erythrose 4-phosphate + H2O <=> 2-Dehydro-3-deoxy-D-arabino-heptonate 7-phosphate + Orthophosphate (R01826, EC 2.5.1.54). Catalysed by 3-deoxy-7-phosphoheptulonate synthase: MTO99_03485.
2) 2-Dehydro-3-deoxy-D-arabino-heptonate 7-phosphate <=> 3-Dehydroquinate. 2-Dehydro-3-deoxy-D-arabino-heptonate 7-phosphate <=> 3-Dehydroquinate + Orthophosphate (R03083, EC 4.2.3.4). Catalysed by 3-dehydroquinate synthase: aroB (MTO99_05450).
3) 3-Dehydroquinate <=> 3-Dehydroshikimate. 3-Dehydroquinate <=> 3-Dehydroshikimate + H2O (R03084, EC 4.2.1.10). Catalysed by 3-dehydroquinate dehydratase II: MTO99_05445.
4) 3-Dehydroshikimate <=> Shikimate. Reaction R02413. No gene is listed for this step.
5) Shikimate <=> Shikimate 3-phosphate. ATP + Shikimate <=> ADP + Shikimate 3-phosphate (R02412, EC 2.7.1.71). Catalysed by shikimate kinase: MTO99_05455.
6) Shikimate 3-phosphate <=> 5-O-(1-Carboxyvinyl)-3-phosphoshikimate. Phosphoenolpyruvate + Shikimate 3-phosphate <=> Orthophosphate + 5-O-(1-Carboxyvinyl)-3-phosphoshikimate (R03460, EC 2.5.1.19). Catalysed by 3-phosphoshikimate 1-carboxyvinyltransferase: aroA (MTO99_01770).
7) 5-O-(1-Carboxyvinyl)-3-phosphoshikimate <=> Chorismate. 5-O-(1-Carboxyvinyl)-3-phosphoshikimate <=> Chorismate + Orthophosphate (R01714, EC 4.2.3.5). Catalysed by chorismate synthase: aroC (MTO99_05460).

Reaction sequence 54:
1) Chorismate <=> Anthranilate. Chorismate + Ammonia <=> Anthranilate + Pyruvate + H2O (R00985, EC 4.1.3.27). Catalysed by anthranilate synthase component I: MTO99_05335. Alternatively: Chorismate + L-Glutamine <=> Anthranilate + Pyruvate + L-Glutamate (R00986, EC 4.1.3.27). Catalysed by anthranilate synthase component I: MTO99_05335.
2) Anthranilate <=> N-(5-Phospho-D-ribosyl)anthranilate. N-(5-Phospho-D-ribosyl)anthranilate + Diphosphate <=> Anthranilate + 5-Phospho-alpha-D-ribose 1-diphosphate (R01073, EC 2.4.2.18). Catalysed by anthranilate phosphoribosyltransferase: trpD (MTO99_04520).
3) N-(5-Phospho-D-ribosyl)anthranilate <=> 1-(2-Carboxyphenylamino)-1-deoxy-D-ribulose 5-phosphate (R03509, EC 5.3.1.24). Catalysed by phosphoribosyl isomerase A: priA.
4) 1-(2-Carboxyphenylamino)-1-deoxy-D-ribulose 5-phosphate <=> Indoleglycerol phosphate. 1-(2-Carboxyphenylamino)-1-deoxy-D-ribulose 5-phosphate <=> Indoleglycerol phosphate + CO2 + H2O (R03508, EC 4.1.1.48). Catalysed by indole-3-glycerol phosphate synthase: trpC (MTO99_05320).
5) Indoleglycerol phosphate <=> L-Tryptophan. L-Serine + Indoleglycerol phosphate <=> L-Tryptophan + D-Glyceraldehyde 3-phosphate + H2O (R02722, EC 4.2.1.20). Catalysed by tryptophan synthase alpha chain: trpA (MTO99_05310); tryptophan synthase beta chain: trpB (MTO99_05315).

Reaction sequence 55:
1) L-Glutamine <=> Carbamoyl phosphate. 2 ATP + L-Glutamine + HCO3- + H2O <=> 2 ADP + Orthophosphate + L-Glutamate + Carbamoyl phosphate (R00575, EC 6.3.5.5). Catalysed by carbamoyl-phosphate synthase large subunit: carB (MTO99_05405); carbamoyl-phosphate synthase small subunit: carA (MTO99_05410).
2) Carbamoyl phosphate <=> N-Carbamoyl-L-aspartate. Carbamoyl phosphate + L-Aspartate <=> Orthophosphate + N-Carbamoyl-L-aspartate (R01397, EC 2.1.3.2). Catalysed by aspartate carbamoyltransferase catalytic subunit: MTO99_05425.
3) N-Carbamoyl-L-aspartate <=> (S)-Dihydroorotate. (S)-Dihydroorotate + H2O <=> N-Carbamoyl-L-aspartate (R01993, EC 3.5.2.3). Catalysed by dihydroorotase: MTO99_05420.
4) (S)-Dihydroorotate <=> Orotate. (S)-Dihydroorotate + Quinone <=> Orotate + Hydroquinone (R01868, EC 1.3.5.2). Catalysed by dihydroorotate dehydrogenase: MTO99_03625.
5) Orotate + 5-Phospho-alpha-D-ribose 1-diphosphate <=> Orotidine 5'-phosphate. Orotidine 5'-phosphate + Diphosphate <=> Orotate + 5-Phospho-alpha-D-ribose 1-diphosphate (R01870, EC 2.4.2.10). Catalysed by orotate phosphoribosyltransferase: pyrE (MTO99_13180).
6) Orotidine 5'-phosphate <=> UMP. Orotidine 5'-phosphate <=> UMP + CO2 (R00965, EC 4.1.1.23). Catalysed by orotidine-5'-phosphate decarboxylase: pyrF (MTO99_05400).

Reaction sequence 56 (genes listed for only part of it):
1) L-Tryptophan <=> L-Formylkynurenine. L-Tryptophan + Oxygen <=> L-Formylkynurenine (R00678, EC 1.13.11.11). Catalysed by tryptophan 2,3-dioxygenase: MTO99_12565.
2) L-Formylkynurenine <=> L-Kynurenine. Reaction R01959. No gene is listed for this step.
3) L-Kynurenine <=> 3-Hydroxy-L-kynurenine. Reaction R01960. No gene is listed for this step.
4) 3-Hydroxy-L-kynurenine <=> 3-Hydroxyanthranilate. 3-Hydroxy-L-kynurenine + H2O <=> 3-Hydroxyanthranilate + L-Alanine (R02668, EC 3.7.1.3). Catalysed by kynureninase: MTO99_12575.
5) 3-Hydroxyanthranilate <=> 2-Amino-3-carboxymuconate semialdehyde. Reaction R02665. No gene is listed for this step.
6) 2-Amino-3-carboxymuconate semialdehyde <=> Quinolinate. Quinolinate + H2O <=> 2-Amino-3-carboxymuconate semialdehyde (R04293). Non-enzymatic.
7) Quinolinate <=> Nicotinate D-ribonucleotide. Reaction R03348 (nadC), as in step 3 of reaction sequence 23.
8) Nicotinate D-ribonucleotide <=> Deamino-NAD+. Reaction R03005 (nadD), as in step 4 of reaction sequence 23.
9) Deamino-NAD+ <=> NAD+. Reaction R00189 (nadE), as in step 5 of reaction sequence 23.

Reaction sequence 57 (genes listed for only part of it):
1) Uracil <=> 5,6-Dihydrouracil. Reaction R00978 or R00977. No gene is listed for this step.
2) 5,6-Dihydrouracil <=> 3-Ureidopropionate. 5,6-Dihydrouracil + H2O <=> 3-Ureidopropionate (R02269, EC 3.5.2.2). Catalysed by dihydropyrimidinase: hydA (MTO99_13260).
3) 3-Ureidopropionate <=> beta-Alanine. 3-Ureidopropionate + H2O <=> beta-Alanine + CO2 + Ammonia (R00905, EC 3.5.1.6). Catalysed by beta-ureidopropionase: MTO99_13265.
4) New starting compound: Thymine <=> (R)-5,6-Dihydrothymine. Reaction R01415 or R11026. No gene is listed for this step.
5) (R)-5,6-Dihydrothymine <=> (R)-3-Ureidoisobutyrate. (R)-5,6-Dihydrothymine + H2O <=> (R)-3-Ureidoisobutyrate (R03055, EC 3.5.2.2). Catalysed by dihydropyrimidinase: hydA.
6) (R)-3-Ureidoisobutyrate <=> (R)-3-Amino-2-methylpropanoate. (R)-3-Ureidoisobutyrate + H2O <=> (R)-3-Amino-2-methylpropanoate + CO2 + Ammonia (R04666, EC 3.5.1.6). Catalysed by beta-ureidopropionase: MTO99_13265.

Reaction sequence 58 (genes listed for only part of it):
1) 5-Amino-6-(1-D-ribitylamino)uracil <=> 5-Amino-5-(4-hydroxybenzyl)-6-(D-ribitylimino)-5,6-dihydrouracil. Reaction R12161. No gene is listed for this step.
2) 5-Amino-5-(4-hydroxybenzyl)-6-(D-ribitylimino)-5,6-dihydrouracil <=> 7,8-Didemethyl-8-hydroxy-5-deazariboflavin. Reaction R12162. No gene is listed for this step.
3) New starting compound: (2S)-2-Phospholactate <=> (2S)-Lactyl-2-diphospho-5'-guanosine. (2S)-2-Phospholactate + GTP <=> (2S)-Lactyl-2-diphospho-5'-guanosine + Diphosphate (R09397, EC 2.7.7.68). Catalysed by 2-phospho-L-lactate/phosphoenolpyruvate guanylyltransferase: MTO99_13430.
4) (2S)-Lactyl-2-diphospho-5'-guanosine + 7,8-Didemethyl-8-hydroxy-5-deazariboflavin <=> Coenzyme F420-0. 7,8-Didemethyl-8-hydroxy-5-deazariboflavin + (2S)-Lactyl-2-diphospho-5'-guanosine <=> Coenzyme F420-0 + GMP (R09398, EC 2.7.8.28). Catalysed by LPPG:FO 2-phospho-L-lactate transferase: cofD (MTO99_13290).
5) Coenzyme F420-0 <=> Coenzyme F420-1. Coenzyme F420-0 + GTP + L-Glutamate <=> Coenzyme F420-1 + GDP + Orthophosphate (R09399, EC 6.3.2.31). Catalysed by dehydro coenzyme F420 reductase / coenzyme F420-0:L-glutamate ligase / coenzyme F420-1:gamma-L-glutamate ligase: MTO99_13440.
6) Coenzyme F420-1 <=> Coenzyme F420. Coenzyme F420-1 + GTP + L-Glutamate <=> Coenzyme F420 + GDP + Orthophosphate (R09400, EC 6.3.2.34). Catalysed by dehydro coenzyme F420 reductase / coenzyme F420-0:L-glutamate ligase / coenzyme F420-1:gamma-L-glutamate ligase: MTO99_13440.

Reaction sequence 59 (genes listed for only part of it):
1) Acetyl-CoA <=> Malonyl-CoA. ATP + Acetyl-CoA + HCO3- <=> ADP + Orthophosphate + Malonyl-CoA (R00742, EC 6.4.1.2). Catalysed by acetyl-CoA/propionyl-CoA/long-chain acyl-CoA carboxylase, biotin carboxylase, biotin carboxyl carrier protein: MTO99_01330.
2) Malonyl-CoA <=> Malonyl-[acyl-carrier protein]. Malonyl-CoA + Acyl-carrier protein <=> CoA + Malonyl-[acyl-carrier protein] (R01626, EC 2.3.1.39). Catalysed by [acyl-carrier-protein] S-malonyltransferase: MTO99_04310.
3) From the substrate of step 1: Acetyl-CoA <=> Acetyl-[acyl-carrier protein]. Reaction R01624. No gene is listed for this step.
4) Acetyl-[acyl-carrier protein] + Malonyl-[acyl-carrier protein] <=> Acetoacetyl-[acp]. Acetyl-[acyl-carrier protein] + Malonyl-[acyl-carrier protein] <=> Acetoacetyl-[acp] + CO2 + Acyl-carrier protein (R04355, EC 2.3.1.179). Catalysed by 3-oxoacyl-[acyl-carrier-protein] synthase II: MTO99_04295.
- Alternative to steps 3-4: Acetyl-CoA + Malonyl-[acyl-carrier protein] <=> Acetoacetyl-[acp]. Acetyl-CoA + Malonyl-[acyl-carrier protein] <=> Acetoacetyl-[acp] + CoA + CO2 (R10707, EC 2.3.1.180). Catalysed by 3-oxoacyl-[acyl-carrier-protein] synthase III: MTO99_04305.

Reaction sequence 60:
1) GTP <=> (8S)-3',8-Cyclo-7,8-dihydroguanosine 5'-triphosphate. GTP + S-Adenosyl-L-methionine + Reduced acceptor <=> (8S)-3',8-Cyclo-7,8-dihydroguanosine 5'-triphosphate + 5'-Deoxyadenosine + L-Methionine + Acceptor (R09394, EC 4.1.99.22). Catalysed by GTP 3',8-cyclase: moaA (MTO99_00255).
2) (8S)-3',8-Cyclo-7,8-dihydroguanosine 5'-triphosphate <=> Precursor Z. (8S)-3',8-Cyclo-7,8-dihydroguanosine 5'-triphosphate + H2O <=> Precursor Z + Diphosphate (R11372, EC 4.6.1.17). Catalysed by cyclic pyranopterin monophosphate synthase: moaC (MTO99_00275).

This pathway is Metabolic pathways - Agromyces larvae.
KEGG pathway alav01100
